SRR9222313.asm1 (Gibbons-Lab/2021_microbiome_course_data): Cysteine Metabolism
Organism: an organism or community that the file does not name
16 reactions and 16 genes.
The model file names no subsystems; reactions are grouped by the subsystem or pathway that their identifiers have in BiGG, VMH, KEGG or MetaCyc, so a group may be only a fragment of its pathway.

- 3-Sulfino-L-alanine + 2-Oxoglutarate + H+ <-> 3-Sulfinopyruvate + L-Glutamate in the cytosol. 3-sulfino-alanine transaminase (irreversible) (EC 2.6.1.1), encoded by k141_25_82 or k141_8_5.
- Cys Gly + H2O -> L-Cysteine + Glycine in the cytosol. Alanyl aminopeptidase (cys-gly) (EC 3.4.11.1, 3.4.11.2, 3.4.11.23, 3.4.13.-, 3.4.13.18), encoded by k141_17_262 or k141_25_210 or k141_6_65 or (k141_17_50 and k141_25_210).
- L-Cysteine + H2O -> Hydrogen sulfide + Ammonium + Pyruvate in the cytosol. Cysteine Desulfhydrase (EC 4.4.1.1, 4.4.1.28, 4.4.1.8), encoded by k141_25_192 or k141_40_187 or k141_40_188.
- O-Acetyl-L-serine + Hydrogen sulfide -> Acetate + L-Cysteine + H+ in the cytosol. Cysteine synthase (EC 2.5.1.47, 2.5.1.65), encoded by k141_25_192 or k141_40_202.
- L-Cysteine <-> L-Alanine + Sulfur in the cytosol. Cysteine desulfurase, encoded by k141_6_65.
- 2-Oxoglutarate + L-Cysteine -> L-Glutamate + Mercaptopyruvate in the cytosol. Cysteine transaminase (EC 2.6.1.1, 2.6.1.3), encoded by k141_13_255 or k141_25_82 or k141_8_5.
- O-Acetyl-L-serine + Hydrogen sulfide -> Acetate + L-Cysteine + H+ in the cytosol. Cysteine synthase (EC 2.5.1.47, 2.5.1.65), encoded by k141_40_202.
- 3-Sulfino-L-alanine + 2-Oxoglutarate + H+ -> 3-Sulfinopyruvate + L-Glutamate in the cytosol. ASPA2, encoded by k141_25_82.
- ATP + GTP + H2O + Sulfate -> Adenosine 5'-phosphosulfate + GDP + Phosphate + Diphosphate in the cytosol. Sulfate adenyltransferase (EC 2.7.7.4), encoded by k141_13_228.
- Adenosine 5'-phosphosulfate + ATP -> ADP + H+ + 3'-Phosphoadenylyl sulfate in the cytosol. Adenylyl-sulfate kinase (EC 2.7.1.25), encoded by k141_13_228.
- 3'-Phosphoadenylyl sulfate + Reduced thioredoxin -> 2 H+ + Adenosine 3',5'-bisphosphate + Sulfite + Oxidized thioredoxin in the cytosol. Phosphoadenylyl-sulfate reductase (thioredoxin) (EC 1.8.4.8), encoded by k141_17_316 or k141_31_24.
- H2O + Adenosine 3',5'-bisphosphate -> AMP + Phosphate in the cytosol. 3',5'-bisphosphate nucleotidase (EC 3.1.3.7, 3.1.3.97), encoded by k141_25_202.
- Acetyl-CoA + L-Serine <-> O-Acetyl-L-serine + CoA in the cytosol. Serine O-acetyltransferase (EC 2.3.1.30), encoded by k141_31_38.
- O-Acetyl-L-serine + Reduced thioredoxin + Thiosulfate -> Acetate + L-Cysteine + H+ + Sulfite + Oxidized thioredoxin in the cytosol. Cysteine synthase  Thiosulfate (EC 2.5.1.47, 2.5.1.49, 4.2.99.8), encoded by k141_25_192 or k141_40_202.
- O-Acetyl-L-serine + Thiosulfate -> Acetate + S-Sulfo-L-cysteine in the cytosol. O-acetyl-L-serine sulfhydrylase (EC 2.5.1.47), encoded by k141_40_187 or k141_40_202.
- 2 Reduced glutathione + S-Sulfo-L-cysteine -> L-Cysteine + Oxidized glutathione + H+ + Sulfite in the cytosol. S-sulfo-L-cysteine sulfite lyase, no gene assigned.